One subsystem of SRR9206028.asm1 (Gibbons-Lab/2021_microbiome_course_data), a genome-scale metabolic model of an organism or community that the file does not name: 11 reactions and 5 genes.
The model file names no subsystems; reactions are grouped by the subsystem or pathway that their identifiers have in BiGG, VMH, KEGG or MetaCyc, so a group may be only a fragment of its pathway.

- H+ + 2 NADPH + 2 4 6 Trinitrotoluene → 4 Hydroxylamino 2 6 dinitrotoluene + H2O + 2 NADP+ in the cytosol. TNT nitroreductase 4 Hydroxylamino 2 6 dinitrotoluene, encoded by k141_47_61 or k141_48_133.
- 4 Hydroxylamino 2 6 dinitrotoluene + 2 4 6 trinitrotoluene Meisenheimer dihydride complex → N N bis 3 5 dinitrotolyl amine + H2O + Nitrite in the cytosol. 2 4 6 dinitrotoluene meisenheimer dihydrideTNT derived hydroxylamines condensation, spontaneous (no gene).
- N N bis 3 5 dinitrotolyl amine [cytosol] + H+ [periplasm] → N N bis 3 5 dinitrotolyl amine [extracellular space] + H+ [cytosol]. N N bis 3 5 dinitrotolyl  amine extrusion pump, encoded by k141_28_26 and k141_55_13 and k141_82_29.
- H+ + 2 NADH + 2 4 6 Trinitrotoluene → 4 Hydroxylamino 2 6 dinitrotoluene + H2O + 2 NAD+ in the cytosol. TNT nitroreductase 4 Hydroxylamino 2 6 dinitrotoluene, encoded by k141_48_133.
- H+ + 2 NADPH + 2 4 6 Trinitrotoluene → 2 Hydroxylamino 4 6 dinitrotoluene + H2O + 2 NADP+ in the cytosol. TNT nitroreductase 2 Hydroxylamino 4 6 dinitrotoluene, encoded by k141_48_133.
- 2 Hydroxylamino 4 6 dinitrotoluene + 2 4 6 trinitrotoluene Meisenheimer dihydride complex → N 2 methyl 3 5 dinitrophenyl 4 methyl 3 5 dinitroaniline + H2O + Nitrite in the cytosol. 2 4 6 dinitrotoluene meisenheimer dihydrideTNT derived hydroxylamines condensation, spontaneous (no gene).
- N 2 methyl 3 5 dinitrophenyl 4 methyl 3 5 dinitroaniline [cytosol] + H+ [periplasm] → N 2 methyl 3 5 dinitrophenyl 4 methyl 3 5 dinitroaniline [extracellular space] + H+ [cytosol]. N  2 methyl 3 5 dinitrophenyl  4 methyl 3 5 dinitroaniline extrusion pump, encoded by k141_28_26 and k141_55_13 and k141_82_29.
- H+ + 2 NADH + 2 4 6 Trinitrotoluene → 2 Hydroxylamino 4 6 dinitrotoluene + H2O + 2 NAD+ in the cytosol. TNT nitroreductase 2 Hydroxylamino 4 6 dinitrotoluene, encoded by k141_48_133.
- H+ + NADPH + 2 2 4 6 Trinitrotoluene → NADP+ + 2 2 4 6 Trinitrotoluene Meisenheimer monohydride complex in the cytosol. TNT nitroreductase Meisenheimer monohydride complex forming, no gene assigned.
- H+ + NADPH + 2 2 4 6 Trinitrotoluene Meisenheimer monohydride complex → NADP+ + 2 2 4 6 trinitrotoluene Meisenheimer dihydride complex in the cytosol. TNT nitroreductase Meisenheimer dihydride complex forming, no gene assigned.
- H+ [periplasm] + 2 4 6 Trinitrotoluene [cytosol] → H+ [cytosol] + 2 4 6 Trinitrotoluene [extracellular space]. 2 4 6 trinitrotoluene extrusion pump, encoded by k141_28_26 and k141_55_13 and k141_82_29.

Genes: k141_28_26, k141_55_13, k141_82_29, k141_47_61, k141_48_133

Subsystem: Xenobiotic tolerance